# Microbial metabolism in diverse environments - Papio anubis (olive baboon)
KEGG pathway panu01120
Organism: Papio anubis (olive baboon) (Eukaryotes > Animals > Mammals > Primates)
Projected from a reference pathway through KEGG orthologs, so not all of it need apply to this organism.
Class: Pathway map

Pentose phosphate pathway (Pentose phosphate cycle) (module M00004, complete in this genome):
(1) beta-D-Glucose 6-phosphate <=> D-Glucono-1,5-lactone 6-phosphate. beta-D-Glucose 6-phosphate + NADP+ <=> D-Glucono-1,5-lactone 6-phosphate + NADPH + H+ (R02736, EC 1.1.1.363, 1.1.1.49). Catalysed by hexose-6-phosphate dehydrogenase: H6PD (100998776).
(2) D-Glucono-1,5-lactone 6-phosphate <=> 6-Phospho-D-gluconate. D-Glucono-1,5-lactone 6-phosphate + H2O <=> 6-Phospho-D-gluconate (R02035, EC 3.1.1.31). Catalysed by 6-phosphogluconolactonase: PGLS (101001527).
(3) 6-Phospho-D-gluconate <=> D-Ribulose 5-phosphate. 6-Phospho-D-gluconate + NADP+ <=> D-Ribulose 5-phosphate + CO2 + NADPH + H+ (R01528, EC 1.1.1.44). Catalysed by 6-phosphogluconate dehydrogenase: PGD (101006798). Alternatively: 6-Phospho-D-gluconate + NAD+ <=> D-Ribulose 5-phosphate + CO2 + NADH + H+ (R10221, EC 1.1.1.343). Catalysed by 6-phosphogluconate dehydrogenase: PGD.
(4) D-Ribulose 5-phosphate <=> D-Xylulose 5-phosphate (R01529, EC 5.1.3.1). Catalysed by ribulose-phosphate 3-epimerase: RPE (101024373).
(5) From the product of step 3: D-Ribulose 5-phosphate <=> D-Ribose 5-phosphate. D-Ribose 5-phosphate <=> D-Ribulose 5-phosphate (R01056, EC 5.3.1.6). Catalysed by ribose 5-phosphate isomerase A: RPIA (101007609).
(6) D-Ribose 5-phosphate + D-Xylulose 5-phosphate <=> Sedoheptulose 7-phosphate + D-Glyceraldehyde 3-phosphate. Sedoheptulose 7-phosphate + D-Glyceraldehyde 3-phosphate <=> D-Ribose 5-phosphate + D-Xylulose 5-phosphate (R01641, EC 2.2.1.1). Catalysed by transketolase: TKTL1 (100137261), TKT (101003112), TKTL2 (101007789).
(7) Sedoheptulose 7-phosphate + D-Glyceraldehyde 3-phosphate <=> D-Erythrose 4-phosphate + D-Fructose 6-phosphate (R08575, EC 2.2.1.2). Catalysed by transaldolase: TALDO1 (101009476).
(8) D-Erythrose 4-phosphate + D-Xylulose 5-phosphate <=> D-Fructose 6-phosphate + D-Glyceraldehyde 3-phosphate. D-Fructose 6-phosphate + D-Glyceraldehyde 3-phosphate <=> D-Erythrose 4-phosphate + D-Xylulose 5-phosphate (R01067, EC 2.2.1.1). Catalysed by transketolase: TKTL1, TKT, TKTL2.
(9) D-Fructose 6-phosphate <=> alpha-D-Glucose 6-phosphate. alpha-D-Glucose 6-phosphate <=> D-Fructose 6-phosphate (R13199, EC 5.3.1.9). Catalysed by glucose-6-phosphate isomerase: GPI (103880044).
(10) alpha-D-Glucose 6-phosphate <=> beta-D-Glucose 6-phosphate (R02739, EC 5.3.1.9). Catalysed by glucose-6-phosphate isomerase: GPI.

Reductive pentose phosphate cycle (Calvin cycle) (module M00165, partly present):
(1) CO2 + D-Ribulose 1,5-bisphosphate <=> 3-Phospho-D-glycerate. Reaction R00024. No gene is listed for this step.
(2) 3-Phospho-D-glycerate <=> 3-Phospho-D-glyceroyl phosphate. ATP + 3-Phospho-D-glycerate <=> ADP + 3-Phospho-D-glyceroyl phosphate (R01512, EC 2.7.2.3). Catalysed by phosphoglycerate kinase: PGK1 (101015007), PGK2 (101022427).
(3) 3-Phospho-D-glyceroyl phosphate <=> D-Glyceraldehyde 3-phosphate. D-Glyceraldehyde 3-phosphate + Orthophosphate + NAD+ <=> 3-Phospho-D-glyceroyl phosphate + NADH + H+ (R01061, EC 1.2.1.12). Catalysed by glyceraldehyde 3-phosphate dehydrogenase (phosphorylating): GAPDH (100126722), 101015786.
(4) D-Glyceraldehyde 3-phosphate <=> Glycerone phosphate (R01015, EC 5.3.1.1). Catalysed by triosephosphate isomerase (TIM): TPI1 (100998431), 101004925, 101022885.
(5) D-Glyceraldehyde 3-phosphate + Glycerone phosphate <=> D-Fructose 1,6-bisphosphate. D-Fructose 1,6-bisphosphate <=> Glycerone phosphate + D-Glyceraldehyde 3-phosphate (R01068, EC 4.1.2.13). Catalysed by fructose-bisphosphate aldolase, class I: ALDOC (100998360), ALDOB (101006379), 101012125, 101017948.
(6) D-Fructose 1,6-bisphosphate <=> D-Fructose 6-phosphate. D-Fructose 1,6-bisphosphate + H2O <=> D-Fructose 6-phosphate + Orthophosphate (R00762, EC 3.1.3.11). Catalysed by fructose-1,6-bisphosphatase I: FBP2 (101015322), 101016387.
(7) D-Fructose 6-phosphate + D-Glyceraldehyde 3-phosphate <=> D-Erythrose 4-phosphate + D-Xylulose 5-phosphate. Reaction R01067 (TKTL1, TKT, TKTL2), as in step 8 of module M00004.
(8) D-Erythrose 4-phosphate + Glycerone phosphate <=> Sedoheptulose 1,7-bisphosphate. Sedoheptulose 1,7-bisphosphate <=> Glycerone phosphate + D-Erythrose 4-phosphate (R01829, EC 4.1.2.13). Catalysed by fructose-bisphosphate aldolase, class I: ALDOC, ALDOB, 101012125, 101017948.
(9) From the product of step 7: D-Erythrose 4-phosphate + D-Fructose 6-phosphate <=> Sedoheptulose 7-phosphate + D-Glyceraldehyde 3-phosphate. Reaction R08575 (TALDO1), as in step 7 of module M00004.
(10) From the product of step 8: Sedoheptulose 1,7-bisphosphate <=> Sedoheptulose 7-phosphate. Reaction R01845. No gene is listed for this step.
(11) Sedoheptulose 7-phosphate + D-Glyceraldehyde 3-phosphate <=> D-Ribose 5-phosphate + D-Xylulose 5-phosphate. Reaction R01641 (TKTL1, TKT, TKTL2), as in step 6 of module M00004.
(12) D-Ribose 5-phosphate <=> D-Ribulose 5-phosphate. Reaction R01056 (RPIA), as in step 5 of module M00004.
(13) From the product of step 11: D-Xylulose 5-phosphate <=> D-Ribulose 5-phosphate. Reaction R01529 (RPE), as in step 4 of module M00004.
(14) D-Ribulose 5-phosphate <=> D-Ribulose 1,5-bisphosphate. Reaction R01523. No gene is listed for this step.

Further reactions:
  Acetyl-CoA <=> Malonyl-CoA. ATP + Acetyl-CoA + HCO3- <=> ADP + Orthophosphate + Malonyl-CoA (R00742, EC 6.4.1.2). Catalysed by acetyl-CoA carboxylase / biotin carboxylase 2: ACACB (101012644); acetyl-CoA carboxylase / biotin carboxylase 1: ACACA (101015557).
  3-Hydroxypropionyl-CoA <=> Propenoyl-CoA. 3-Hydroxypropionyl-CoA <=> Propenoyl-CoA + H2O (R03045, EC 4.2.1.17). Catalysed by enoyl-CoA hydratase: ECHS1 (101024244); enoyl-CoA hydratase / 3-hydroxyacyl-CoA dehydrogenase / 3,2-trans-enoyl-CoA isomerase: EHHADH (100997048); enoyl-CoA hydratase / long-chain 3-hydroxyacyl-CoA dehydrogenase: HADHA (101014815).
  Propanoyl-CoA <=> (S)-Methylmalonyl-CoA. ATP + Propanoyl-CoA + HCO3- <=> ADP + Orthophosphate + (S)-Methylmalonyl-CoA (R01859, EC 6.4.1.3). Catalysed by propionyl-CoA carboxylase alpha subunit: PCCA (101024415); propionyl-CoA carboxylase beta subunit: PCCB (101019934).
  (S)-Methylmalonyl-CoA <=> (R)-Methylmalonyl-CoA. (R)-Methylmalonyl-CoA <=> (S)-Methylmalonyl-CoA (R02765, EC 5.1.99.1). Catalysed by methylmalonyl-CoA/ethylmalonyl-CoA epimerase: MCEE (100999745).
  (R)-Methylmalonyl-CoA <=> Succinyl-CoA (R00833, EC 5.4.99.2). Catalysed by methylmalonyl-CoA mutase: MMUT (101018180).
  Succinate <=> Fumarate. Quinone + Succinate <=> Hydroquinone + Fumarate (R02164, EC 1.3.5.1). Catalysed by succinate dehydrogenase (ubiquinone) flavoprotein subunit: 101025145, 116273554; succinate dehydrogenase (ubiquinone) iron-sulfur subunit: SDHB (101000070); succinate dehydrogenase (ubiquinone) cytochrome b560 subunit: 101001260, 101006239; succinate dehydrogenase (ubiquinone) membrane anchor subunit: 101002161, SDHD (101011036), 110741279.
  Fumarate <=> (S)-Malate. (S)-Malate <=> Fumarate + H2O (R01082, EC 4.2.1.2). Catalysed by fumarate hydratase, class II: FH (101002993).
  Crotonoyl-CoA <=> (S)-3-Hydroxybutanoyl-CoA. (S)-3-Hydroxybutanoyl-CoA <=> Crotonoyl-CoA + H2O (R03026, EC 4.2.1.17). Catalysed by enoyl-CoA hydratase: ECHS1; enoyl-CoA hydratase / 3-hydroxyacyl-CoA dehydrogenase / 3,2-trans-enoyl-CoA isomerase: EHHADH; enoyl-CoA hydratase / long-chain 3-hydroxyacyl-CoA dehydrogenase: HADHA.
  (S)-3-Hydroxybutanoyl-CoA <=> Acetoacetyl-CoA. (S)-3-Hydroxybutanoyl-CoA + NAD+ <=> Acetoacetyl-CoA + NADH + H+ (R01975, EC 1.1.1.35). Catalysed by 3-hydroxyacyl-CoA dehydrogenase: HADH (101018316); enoyl-CoA hydratase / 3-hydroxyacyl-CoA dehydrogenase / 3,2-trans-enoyl-CoA isomerase: EHHADH.
  Acetoacetyl-CoA <=> Acetyl-CoA. 2 Acetyl-CoA <=> CoA + Acetoacetyl-CoA (R00238, EC 2.3.1.9). Catalysed by acetyl-CoA C-acetyltransferase: ACAT2 (101001737), ACAT1 (101019371).
  Pyruvate <=> Oxaloacetate. ATP + Pyruvate + HCO3- <=> ADP + Orthophosphate + Oxaloacetate (R00344, EC 6.4.1.1). Catalysed by pyruvate carboxylase: PC (101020636).
  Oxaloacetate <=> (S)-Malate. (S)-Malate + NAD+ <=> Oxaloacetate + NADH + H+ (R00342, EC 1.1.1.37). Catalysed by malate dehydrogenase: MDH1 (101019100); malate dehydrogenase: MDH2 (101002779).
  2-Oxoglutarate <=> Isocitrate. Isocitrate + NADP+ <=> 2-Oxoglutarate + CO2 + NADPH + H+ (R00267, EC 1.1.1.42). Catalysed by isocitrate dehydrogenase: IDH2 (101000038), IDH1 (101018737), 116275317.
  Isocitrate <=> cis-Aconitate. Isocitrate <=> cis-Aconitate + H2O (R01900, EC 4.2.1.3). Catalysed by aconitate hydratase: ACO1 (100998477), ACO2 (101001219).
  cis-Aconitate <=> Citrate. Citrate <=> cis-Aconitate + H2O (R01325, EC 4.2.1.3). Catalysed by aconitate hydratase: ACO1, ACO2.
  Citrate <=> Acetyl-CoA. ATP + Citrate + CoA <=> ADP + Orthophosphate + Acetyl-CoA + Oxaloacetate (R00352, EC 2.3.3.8). Catalysed by ATP citrate (pro-S)-lyase: ACLY (101024186).
  (2S)-Ethylmalonyl-CoA <=> (2R)-Ethylmalonyl-CoA (R09979, EC 5.1.99.1). Catalysed by methylmalonyl-CoA/ethylmalonyl-CoA epimerase: MCEE.
  Oxaloacetate + Acetyl-CoA <=> Citrate. Citrate + CoA <=> Acetyl-CoA + H2O + Oxaloacetate (R00351, EC 2.3.3.1). Catalysed by citrate synthase: CS (101009798).
  Isocitrate <=> Oxalosuccinate. Isocitrate + NADP+ <=> Oxalosuccinate + NADPH + H+ (R01899, EC 1.1.1.42). Catalysed by isocitrate dehydrogenase: IDH2, IDH1, 116275317.
  Oxalosuccinate <=> 2-Oxoglutarate. Oxalosuccinate <=> 2-Oxoglutarate + CO2 (R00268, EC 1.1.1.42). Catalysed by isocitrate dehydrogenase: IDH2, IDH1, 116275317.
  2-Oxoglutarate <=> L-Glutamate. L-Glutamate + NADP+ + H2O <=> 2-Oxoglutarate + Ammonia + NADPH + H+ (R00248, EC 1.4.1.3). Catalysed by glutamate dehydrogenase (NAD(P)+): 101022260, 101026579.
  Glutaryl-CoA <=> Crotonoyl-CoA. Glutaryl-CoA + Electron-transferring flavoprotein <=> Crotonoyl-CoA + Reduced electron-transferring flavoprotein + CO2 (R02488, EC 1.3.8.6). Catalysed by glutaryl-CoA dehydrogenase: 101006750.
  L-2-Aminoadipate <=> 2-Oxoadipate. L-2-Aminoadipate + 2-Oxoglutarate <=> 2-Oxoadipate + L-Glutamate (R01939, EC 2.6.1.39). Catalysed by kynurenine/2-aminoadipate aminotransferase: AADAT (101023965).
  Glycine <=> L-Serine. 5,10-Methylenetetrahydrofolate + Glycine + H2O <=> Tetrahydrofolate + L-Serine (R00945, EC 2.1.2.1). Catalysed by glycine hydroxymethyltransferase: SHMT1 (101020661), SHMT2 (101024956).
  L-Serine <=> Hydroxypyruvate. L-Serine + Glyoxylate <=> Hydroxypyruvate + Glycine (R00588, EC 2.6.1.45). Catalysed by alanine-glyoxylate transaminase / serine-glyoxylate transaminase / serine-pyruvate transaminase: AGXT (101012892).
  Hydroxypyruvate <=> D-Glycerate. D-Glycerate + NAD+ <=> Hydroxypyruvate + NADH + H+ (R01388, EC 1.1.1.81). Catalysed by glyoxylate/hydroxypyruvate reductase: GRHPR (101002778).
  D-Glycerate <=> 2-Phospho-D-glycerate. D-Glycerate + ATP <=> 2-Phospho-D-glycerate + ADP (R08572, EC 2.7.1.165). Catalysed by glycerate 2-kinase: GLYCTK (101016741).
  2-Phospho-D-glycerate <=> Phosphoenolpyruvate. 2-Phospho-D-glycerate <=> Phosphoenolpyruvate + H2O (R00658, EC 4.2.1.11). Catalysed by enolase 1/2/3: ENO2 (101001104), 101014750, ENO3 (101022987), ENO1 (101024366).
  5-Carboxy-2-pentenoyl-CoA <=> (3S)-3-Hydroxyadipyl-CoA. 5-Carboxy-2-pentenoyl-CoA + H2O <=> (3S)-3-Hydroxyadipyl-CoA (R06942, EC 4.2.1.17). Catalysed by enoyl-CoA hydratase: ECHS1; enoyl-CoA hydratase / 3-hydroxyacyl-CoA dehydrogenase / 3,2-trans-enoyl-CoA isomerase: EHHADH; enoyl-CoA hydratase / long-chain 3-hydroxyacyl-CoA dehydrogenase: HADHA.
  (3S)-3-Hydroxyadipyl-CoA <=> 3-Oxoadipyl-CoA. (3S)-3-Hydroxyadipyl-CoA + NAD+ <=> 3-Oxoadipyl-CoA + NADH + H+ (R06941, EC 1.1.1.35). Catalysed by 3-hydroxyacyl-CoA dehydrogenase: HADH; enoyl-CoA hydratase / 3-hydroxyacyl-CoA dehydrogenase / 3,2-trans-enoyl-CoA isomerase: EHHADH.
  Oxaloacetate <=> L-Aspartate. L-Aspartate + 2-Oxoglutarate <=> Oxaloacetate + L-Glutamate (R00355, EC 2.6.1.1). Catalysed by aspartate aminotransferase, cytoplasmic: GOT1L1 (101003411), GOT1 (101023775); aspartate aminotransferase, mitochondrial: GOT2 (101018077).
  Pyruvate <=> L-Alanine. L-Alanine + 2-Oxoglutarate <=> Pyruvate + L-Glutamate (R00258, EC 2.6.1.2). Catalysed by alanine transaminase: GPT2 (101013210), GPT (101026464).
  Acetate <=> Acetyl-CoA. ATP + Acetate + CoA <=> AMP + Diphosphate + Acetyl-CoA (R00235, EC 6.2.1.1). Catalysed by acetyl-CoA synthetase: ACSS2 (101022846), ACSS1 (101025062).
  Formate + Tetrahydrofolate <=> 10-Formyltetrahydrofolate. Tetrahydrofolate + Formate + ATP <=> ADP + Orthophosphate + 10-Formyltetrahydrofolate (R00943, EC 6.3.4.3). Catalysed by methylenetetrahydrofolate dehydrogenase (NADP+) / methenyltetrahydrofolate cyclohydrolase / formyltetrahydrofolate synthetase: 101014176, MTHFD1 (116275895).
  10-Formyltetrahydrofolate <=> 5,10-Methenyltetrahydrofolate. 5,10-Methenyltetrahydrofolate + H2O <=> 10-Formyltetrahydrofolate + H+ (R01655, EC 3.5.4.9). Catalysed by methylenetetrahydrofolate dehydrogenase (NADP+) / methenyltetrahydrofolate cyclohydrolase / formyltetrahydrofolate synthetase: 101014176, MTHFD1.
  5,10-Methenyltetrahydrofolate <=> 5,10-Methylenetetrahydrofolate. 5,10-Methylenetetrahydrofolate + NADP+ <=> 5,10-Methenyltetrahydrofolate + NADPH (R01220, EC 1.5.1.5). Catalysed by methylenetetrahydrofolate dehydrogenase (NADP+) / methenyltetrahydrofolate cyclohydrolase / formyltetrahydrofolate synthetase: 101014176, MTHFD1.
  (2R)-3-Sulfolactate <=> 3-Sulfopyruvate. (2R)-3-Sulfolactate + NAD+ <=> 3-Sulfopyruvate + NADH + H+ (R07136, EC 1.1.1.37). Catalysed by malate dehydrogenase: MDH1; malate dehydrogenase: MDH2.
  3-Oxopropanoate <=> Acetyl-CoA. 3-Oxopropanoate + CoA + NAD+ <=> Acetyl-CoA + CO2 + NADH + H+ (R00705, EC 1.2.1.18, 1.2.1.27). Catalysed by malonate-semialdehyde dehydrogenase (acetylating) / methylmalonate-semialdehyde dehydrogenase: ALDH6A1 (101010014).
  3-Oxopropanoate <=> Acetyl-CoA. 3-Oxopropanoate + CoA + NADP+ <=> Acetyl-CoA + CO2 + NADPH + H+ (R00706, EC 1.2.1.18). Catalysed by malonate-semialdehyde dehydrogenase (acetylating) / methylmalonate-semialdehyde dehydrogenase: ALDH6A1.
  Glycerone <=> Glycerone phosphate. ATP + Glycerone <=> ADP + Glycerone phosphate (R01011, EC 2.7.1.29). Catalysed by triose/dihydroxyacetone kinase / FAD-AMP lyase (cyclizing): TKFC (101002534).
  D-Fructose 6-phosphate <=> D-Fructose 1,6-bisphosphate. ATP + D-Fructose 6-phosphate <=> ADP + D-Fructose 1,6-bisphosphate (R00756, EC 2.7.1.11). Catalysed by 6-phosphofructokinase 1: PFKM (100999609), PFKP (101018481), PFKL (101025579).
  (S)-Malate <=> Pyruvate + CO2. (S)-Malate + NADP+ <=> Pyruvate + CO2 + NADPH + H+ (R00216, EC 1.1.1.40). Catalysed by malate dehydrogenase (oxaloacetate-decarboxylating)(NADP+): ME1 (101007893), ME3 (101012788).
  Sulfate <=> Adenylyl sulfate. ATP + Sulfate <=> Diphosphate + Adenylyl sulfate (R00529, EC 2.7.7.4). Catalysed by 3'-phosphoadenosine 5'-phosphosulfate synthase: PAPSS1 (101015458), PAPSS2 (101017277).
  Adenylyl sulfate <=> 3'-Phosphoadenylyl sulfate. ATP + Adenylyl sulfate <=> ADP + 3'-Phosphoadenylyl sulfate (R00509, EC 2.7.1.25). Catalysed by 3'-phosphoadenosine 5'-phosphosulfate synthase: PAPSS1, PAPSS2.
  Acetaldehyde <=> Acetate. Acetaldehyde + NAD+ + H2O <=> Acetate + NADH + H+ (R00710, EC 1.2.1.3). Catalysed by aldehyde dehydrogenase (NAD+): ALDH1B1 (100998352), ALDH3A2 (101000694), ALDH2 (116268560); aldehyde dehydrogenase family 9 member A1: 101016128, ALDH9A1 (116268495); aldehyde dehydrogenase family 7 member A1: ALDH7A1 (101019039).
  Acetaldehyde <=> Acetate. Acetaldehyde + NADP+ + H2O <=> Acetate + NADPH + H+ (R00711, EC 1.2.1.5). Catalysed by aldehyde dehydrogenase (NAD(P)+): ALDH3A1 (101001848), ALDH3B1 (101004156), 101005556.
  Ethylene oxide <=> Ethylene glycol. Ethylene oxide + H2O <=> Ethylene glycol (R05842, EC 3.3.2.10). Catalysed by soluble epoxide hydrolase / lipid-phosphate phosphatase: EPHX2 (101025043).
  Glycolate <=> Glyoxylate. Glycolate + NADP+ <=> Glyoxylate + NADPH + H+ (R00465, EC 1.1.1.79). Catalysed by glyoxylate/hydroxypyruvate reductase: GRHPR.
  Glycolate <=> Glyoxylate. Glycolate + Oxygen <=> Glyoxylate + Hydrogen peroxide (R00475, EC 1.1.3.15). Catalysed by (S)-2-hydroxy-acid oxidase: HAO2 (101018140), HAO1 (101025884).
  Succinate <=> Succinyl-CoA. ITP + Succinate + CoA <=> IDP + Orthophosphate + Succinyl-CoA (R00727, EC 6.2.1.4). Catalysed by succinyl-CoA synthetase alpha subunit: SUCLG1 (101013865); succinyl-CoA synthetase beta subunit: SUCLA2 (101014506), SUCLG2 (101019365).
  Fumarate + Acetoacetate <=> 4-Fumarylacetoacetate. Acetoacetate + Fumarate <=> 4-Fumarylacetoacetate + H2O (R01364, EC 3.7.1.2). Catalysed by fumarylacetoacetase: FAH (101013337).
  Pyruvate <=> Phosphoenolpyruvate. ATP + Pyruvate <=> ADP + Phosphoenolpyruvate (R00200, EC 2.7.1.40). Catalysed by pyruvate kinase: PKM (101008966).
  Pyruvate <=> Acetyl-CoA. Pyruvate + CoA + NAD+ <=> Acetyl-CoA + CO2 + NADH + H+ (R00209, EC 1.2.1.104). Catalysed by pyruvate dehydrogenase E1 component subunit alpha: PDHA2 (101007903), PDHA1 (101021972); pyruvate dehydrogenase E1 component subunit beta: PDHB (101012318); dihydrolipoyl dehydrogenase: DLD (101026160); pyruvate dehydrogenase E2 component (dihydrolipoyllysine-residue acetyltransferase): DLAT (101010313).
  Succinate semialdehyde <=> Succinate. Succinate semialdehyde + NAD+ + H2O <=> Succinate + NADH + H+ (R00713, EC 1.2.1.24). Catalysed by succinate-semialdehyde dehydrogenase: ALDH5A1 (101002213).
  Oxaloacetate <=> Phosphoenolpyruvate. GTP + Oxaloacetate <=> GDP + Phosphoenolpyruvate + CO2 (R00431, EC 4.1.1.32). Catalysed by phosphoenolpyruvate carboxykinase (GTP): PCK2 (101014172), PCK1 (101015152).
  Oxaloacetate <=> Phosphoenolpyruvate. ITP + Oxaloacetate <=> IDP + Phosphoenolpyruvate + CO2 (R00726, EC 4.1.1.32). Catalysed by phosphoenolpyruvate carboxykinase (GTP): PCK2, PCK1.
  L-Glutamate <=> 2-Oxoglutarate. L-Glutamate + NAD+ + H2O <=> 2-Oxoglutarate + Ammonia + NADH + H+ (R00243, EC 1.4.1.3). Catalysed by glutamate dehydrogenase (NAD(P)+): 101022260, 101026579.
  2-Oxoglutarate <=> Succinyl-CoA. 2-Oxoglutarate + CoA + NAD+ <=> Succinyl-CoA + CO2 + NADH + H+ (R08549, EC 1.2.1.105). Catalysed by 2-oxoglutarate dehydrogenase E1 component: OGDH (101005917), OGDHL (101012285); dihydrolipoyl dehydrogenase: DLD; 2-oxoglutarate dehydrogenase E2 component (dihydrolipoamide succinyltransferase): DLST (101016936).
  L-Glutamate <=> 4-Aminobutanoate. L-Glutamate <=> 4-Aminobutanoate + CO2 (R00261, EC 4.1.1.15). Catalysed by glutamate decarboxylase: GAD2 (101006779), GAD1 (101017415).
  4-Aminobutanoate <=> Succinate semialdehyde. 4-Aminobutanoate + 2-Oxoglutarate <=> Succinate semialdehyde + L-Glutamate (R01648, EC 2.6.1.19). Catalysed by 4-aminobutyrate aminotransferase / (S)-3-amino-2-methylpropionate transaminase: ABAT (101025625).
  L-Glutamate <=> L-Glutamyl-tRNA(Glu). tRNA(Glu) + L-Glutamate + ATP <=> L-Glutamyl-tRNA(Glu) + Diphosphate + AMP (R05578, EC 6.1.1.17). Catalysed by glutamyl-tRNA synthetase: EARS2 (101006187); bifunctional glutamyl/prolyl-tRNA synthetase: EPRS1 (101007371).
  5-Aminolevulinate <=> Porphobilinogen. 2 5-Aminolevulinate <=> Porphobilinogen + 2 H2O (R00036, EC 4.2.1.24). Catalysed by porphobilinogen synthase: ALAD (101020875).
  Porphobilinogen <=> Hydroxymethylbilane. 4 Porphobilinogen + H2O <=> Hydroxymethylbilane + 4 Ammonia (R00084, EC 2.5.1.61). Catalysed by hydroxymethylbilane synthase: HMBS (101000333).
  Hydroxymethylbilane <=> Uroporphyrinogen III. Hydroxymethylbilane <=> Uroporphyrinogen III + H2O (R03165, EC 4.2.1.75). Catalysed by uroporphyrinogen-III synthase: UROS (100997368).
  Isocitrate <=> 2-Oxoglutarate. Isocitrate + NAD+ <=> 2-Oxoglutarate + CO2 + NADH + H+ (R00709, EC 1.1.1.41). Catalysed by isocitrate dehydrogenase (NAD+): IDH3A (100998400), IDH3G (101017621), IDH3B (101020470).
  3-Phospho-D-glycerate <=> 3-Phosphonooxypyruvate. 3-Phospho-D-glycerate + NAD+ <=> 3-Phosphonooxypyruvate + NADH + H+ (R01513, EC 1.1.1.95). Catalysed by D-3-phosphoglycerate dehydrogenase / 2-oxoglutarate reductase: PHGDH (101022022).
  D-Ribose 5-phosphate <=> 5-Phospho-alpha-D-ribose 1-diphosphate. ATP + D-Ribose 5-phosphate <=> AMP + 5-Phospho-alpha-D-ribose 1-diphosphate (R01049, EC 2.7.6.1). Catalysed by ribose-phosphate pyrophosphokinase: PRPS2 (101019635), PRPS1 (101019647), PRPS1L1 (101024881).
  L-Pipecolate <=> (S)-2,3,4,5-Tetrahydropyridine-2-carboxylate. L-Pipecolate + Oxygen <=> (S)-2,3,4,5-Tetrahydropyridine-2-carboxylate + Hydrogen peroxide (R02204, EC 1.5.3.7). Catalysed by sarcosine oxidase / L-pipecolate oxidase: PIPOX (101012223).
  L-2-Aminoadipate 6-semialdehyde <=> L-2-Aminoadipate. L-2-Aminoadipate 6-semialdehyde + NAD+ + H2O <=> L-2-Aminoadipate + NADH + H+ (R03102, EC 1.2.1.31). Catalysed by aldehyde dehydrogenase family 7 member A1: ALDH7A1.
  L-2-Aminoadipate 6-semialdehyde <=> L-2-Aminoadipate. L-2-Aminoadipate 6-semialdehyde + NADP+ + H2O <=> L-2-Aminoadipate + NADPH + H+ (R03103, EC 1.2.1.31). Catalysed by aldehyde dehydrogenase family 7 member A1: ALDH7A1.
  L-Serine <=> 5,10-Methylenetetrahydromethanopterin. L-Serine + 5,6,7,8-Tetrahydromethanopterin <=> 5,10-Methylenetetrahydromethanopterin + Glycine + H2O (R09099, EC 2.1.2.1). Catalysed by glycine hydroxymethyltransferase: SHMT1, SHMT2.
  2-Phospho-D-glycerate <=> 3-Phospho-D-glycerate (R01518, EC 5.4.2.11). Catalysed by 2,3-bisphosphoglycerate-dependent phosphoglycerate mutase: PGAM1 (101012162), PGAM2 (101013898); bisphosphoglycerate/phosphoglycerate mutase: BPGM (101022185).
  alpha-D-Glucose 6-phosphate <=> beta-D-Fructose 6-phosphate (R02740, EC 5.3.1.9). Catalysed by glucose-6-phosphate isomerase: GPI.
  Homogentisate <=> 4-Maleylacetoacetate. Homogentisate + Oxygen <=> 4-Maleylacetoacetate (R02519, EC 1.13.11.5). Catalysed by homogentisate 1,2-dioxygenase: HGD (100997166).
  4-Maleylacetoacetate <=> 4-Fumarylacetoacetate (R03181, EC 5.2.1.2). Catalysed by maleylacetoacetate isomerase: GSTZ1 (101006988).
  3-Fumarylpyruvate <=> Fumarate + Pyruvate. 3-Fumarylpyruvate + H2O <=> Fumarate + Pyruvate (R01085, EC 3.7.1.5). Catalysed by acylpyruvate hydrolase: FAHD1 (101019038).
  Gentisate aldehyde <=> 2,5-Dihydroxybenzoate. 2,5-Dihydroxybenzoate + Hydrogen peroxide <=> Gentisate aldehyde + Oxygen + H2O (R02657, EC 1.2.3.1). Catalysed by aldehyde oxidase: AOX1 (101001006), AOX4 (101002286), AOX2 (101002632).
  S-(Hydroxymethyl)glutathione <=> S-Formylglutathione. S-(Hydroxymethyl)glutathione + NAD+ <=> S-Formylglutathione + NADH + H+ (R06983, EC 1.1.1.284). Catalysed by S-(hydroxymethyl)glutathione dehydrogenase / alcohol dehydrogenase: ADH5 (101012957).
  S-Formylglutathione <=> Formate. S-Formylglutathione + H2O <=> Formate + Glutathione (R00527, EC 3.1.2.12). Catalysed by S-formylglutathione hydrolase: ESD (101012235).
  5-Methyltetrahydrofolate <=> 5,10-Methylenetetrahydrofolate. 5-Methyltetrahydrofolate + NADP+ <=> 5,10-Methylenetetrahydrofolate + NADPH + H+ (R01224, EC 1.5.1.53). Catalysed by methylenetetrahydrofolate reductase (NADPH): MTHFR (101019898).
  D-Gluconic acid <=> 6-Phospho-D-gluconate. ATP + D-Gluconic acid <=> ADP + 6-Phospho-D-gluconate (R01737, EC 2.7.1.12). Catalysed by gluconokinase: IDNK (101004986).
  Xanthine <=> Urate. Xanthine + NAD+ + H2O <=> Urate + NADH + H+ (R02103, EC 1.17.1.4). Catalysed by xanthine dehydrogenase/oxidase: XDH (101025208).
  Urate <=> 5-Hydroxyisourate. Urate + Oxygen + H2O <=> 5-Hydroxyisourate + Hydrogen peroxide (R02106, EC 1.7.3.3). Catalysed by urate oxidase: 100998784.
  Allantoate <=> (S)-Ureidoglycolate + Urea. Allantoate + H2O <=> (S)-Ureidoglycolate + Urea (R02422, EC 3.5.3.4). Catalysed by allantoicase: ALLC (101007603).
  Ammonia <=> L-Glutamine. ATP + L-Glutamate + Ammonia <=> ADP + Orthophosphate + L-Glutamine (R00253, EC 6.3.1.2). Catalysed by glutamine synthetase: GLUL (101015190).
  1,3,7-Trimethyluric acid <=> 3,6,8-Trimethylallantoin. 1,3,7-Trimethyluric acid + Oxygen + 2 H2O <=> 3,6,8-Trimethylallantoin + CO2 + Hydrogen peroxide (R07981, EC 1.7.3.3). Catalysed by urate oxidase: 100998784.
  3'-Phosphoadenylyl sulfate <=> Adenylyl sulfate. 3'-Phosphoadenylyl sulfate + H2O <=> Adenylyl sulfate + Orthophosphate (R00508, EC 3.1.3.7). Catalysed by 3'(2'), 5'-bisphosphate nucleotidase: BPNT1 (101007025); Golgi-resident PAP phosphatase: BPNT2 (101000052).
  Sulfite <=> Sulfate. Sulfite + Oxygen + H2O <=> Sulfate + Hydrogen peroxide (R00533, EC 1.8.3.1). Catalysed by sulfite oxidase: SUOX (101026241).
  Hydrogen sulfide <=> S-Sulfanylglutathione. Hydrogen sulfide + Glutathione + Quinone <=> S-Sulfanylglutathione + Hydroquinone (R11929, EC 1.8.5.8). Catalysed by eukaryotic sulfide quinone oxidoreductase: SQOR (101005963).
  S-Sulfanylglutathione <=> Sulfite. S-Sulfanylglutathione + Oxygen + H2O <=> Glutathione + Sulfite (R08678, EC 1.13.11.18). Catalysed by sulfur dioxygenase: ETHE1 (100998270).
  Methanethiol <=> Hydrogen sulfide. Methanethiol + Oxygen + H2O <=> Hydrogen sulfide + Formaldehyde + Hydrogen peroxide (R01851, EC 1.8.3.4). Catalysed by methanethiol oxidase: SELENBP1 (100137419).
  Thiosulfate <=> Sulfite. Thiosulfate + Cyanide ion <=> Sulfite + Thiocyanate (R01931, EC 2.8.1.1). Catalysed by thiosulfate/3-mercaptopyruvate sulfurtransferase: MPST (101010878), TST (101012167).
  Carbamoyl phosphate <=> Ammonia + CO2. 2 ATP + Ammonia + CO2 + H2O <=> 2 ADP + Orthophosphate + Carbamoyl phosphate (R00149, EC 6.3.4.16). Catalysed by carbamoyl-phosphate synthase (ammonia): CPS1 (100998090).
  D-Glucose 1-phosphate <=> UDP-glucose. UTP + D-Glucose 1-phosphate <=> Diphosphate + UDP-glucose (R00289, EC 2.7.7.9). Catalysed by UTP--glucose-1-phosphate uridylyltransferase: UGP2 (101021917).
  UDP-glucose <=> UDP-glucuronate. UDP-glucose + H2O + 2 NAD+ <=> UDP-glucuronate + 2 NADH + 2 H+ (R00286, EC 1.1.1.22). Catalysed by UDPglucose 6-dehydrogenase: UGDH (101005241).
  O-Phospho-L-serine <=> L-Serine. O-Phospho-L-serine + H2O <=> L-Serine + Orthophosphate (R00582, EC 3.1.3.3). Catalysed by phosphoserine phosphatase: PSPH (101026760).
  Ethanol <=> Acetaldehyde. Ethanol + NADP+ <=> Acetaldehyde + NADPH + H+ (R00746, EC 1.1.1.2). Catalysed by alcohol dehydrogenase (NADP+): AKR1A1 (101000426).
  Ethanol <=> Acetaldehyde. Ethanol + NAD+ <=> Acetaldehyde + NADH + H+ (R00754, EC 1.1.1.1). Catalysed by S-(hydroxymethyl)glutathione dehydrogenase / alcohol dehydrogenase: ADH5.
  D-Fructose <=> D-Fructose 1-phosphate. ATP + D-Fructose <=> ADP + D-Fructose 1-phosphate (R00866, EC 2.7.1.3). Catalysed by ketohexokinase: KHK (101024620).
  D-Fructose 1-phosphate <=> Glycerone phosphate. D-Fructose 1-phosphate <=> Glycerone phosphate + D-Glyceraldehyde (R02568, EC 4.1.2.13). Catalysed by fructose-bisphosphate aldolase, class I: ALDOC, ALDOB, 101012125, 101017948.
  alpha-D-Glucose <=> beta-D-Glucose (R01602, EC 5.1.3.3). Catalysed by aldose 1-epimerase: GALM (101018852).
  D-Glucono-1,5-lactone <=> D-Gluconic acid. D-Glucono-1,5-lactone + H2O <=> D-Gluconic acid (R01519, EC 3.1.1.17). Catalysed by gluconolactonase: RGN (101014168).
  beta-D-Glucose <=> beta-D-Glucose 6-phosphate. ATP + beta-D-Glucose <=> ADP + beta-D-Glucose 6-phosphate (R01600, EC 2.7.1.1, 2.7.1.2). Catalysed by hexokinase: HK3 (101022816), HK2 (101024623), HK1 (101025527), HKDC1 (101026703); glucokinase: GCK (101010803).
  beta-D-Glucose <=> beta-D-Glucose 6-phosphate. beta-D-Glucose + ADP <=> beta-D-Glucose 6-phosphate + AMP (R09086, EC 2.7.1.147). Catalysed by ADP-dependent glucokinase: ADPGK (101013948).
  alpha-D-Glucose <=> alpha-D-Glucose 6-phosphate. ATP + alpha-D-Glucose <=> ADP + alpha-D-Glucose 6-phosphate (R01786, EC 2.7.1.1, 2.7.1.2). Catalysed by hexokinase: HK3, HK2, HK1, HKDC1; glucokinase: GCK.
  alpha-D-Glucose <=> alpha-D-Glucose 6-phosphate. alpha-D-Glucose + ADP <=> alpha-D-Glucose 6-phosphate + AMP (R09085, EC 2.7.1.147). Catalysed by ADP-dependent glucokinase: ADPGK.
  D-Glucose 1-phosphate <=> alpha-D-Glucose 6-phosphate (R00959, EC 5.4.2.2). Catalysed by phosphoglucomutase: PGM1 (101024259); phosphoglucomutase / phosphopentomutase: PGM2 (101025371).
  Butanoyl-CoA <=> Crotonoyl-CoA. Butanoyl-CoA + FAD <=> FADH2 + Crotonoyl-CoA (R01175, EC 1.3.8.1). Catalysed by butyryl-CoA dehydrogenase: ACADS (101013260).
  Benzoyl phosphate <=> Benzoate. Benzoyl phosphate + H2O <=> Benzoate + Orthophosphate (R01421, EC 3.6.1.7). Catalysed by acylphosphatase: ACYP2 (101016852), ACYP1 (101019528).
  Pyridoxal <=> 4-Pyridoxate. Pyridoxal + Oxygen + H2O <=> 4-Pyridoxate + Hydrogen peroxide (R01709, EC 1.2.3.1). Catalysed by aldehyde oxidase: AOX1, AOX4, AOX2.
  Pyridoxamine <=> Pyridoxal. Pyridoxamine + H2O + Oxygen <=> Pyridoxal + Ammonia + Hydrogen peroxide (R01710, EC 1.4.3.5). Catalysed by pyridoxamine 5'-phosphate oxidase: PNPO (101003353).
  Pyridoxine <=> Pyridoxal. Pyridoxine + Oxygen <=> Pyridoxal + Hydrogen peroxide (R01711, EC 1.4.3.5). Catalysed by pyridoxamine 5'-phosphate oxidase: PNPO.
  (S)-Lactate <=> Pyruvate. (S)-Lactate + NAD+ <=> Pyruvate + NADH + H+ (R00703, EC 1.1.1.27). Catalysed by L-lactate dehydrogenase: LDHC (101003564), LDHAL6A (101004858), LDHB (101008658), 101013068, 101016963, 101026324, 103876889, LDHA (103877626), 116272566.
  epsilon-Caprolactone <=> 6-Hydroxyhexanoic acid. epsilon-Caprolactone + H2O <=> 6-Hydroxyhexanoic acid (R03751, EC 3.1.1.17). Catalysed by gluconolactonase: RGN.
  6-Hydroxyhexanoic acid <=> Adipate semialdehyde. 6-Hydroxyhexanoic acid + NADP+ <=> Adipate semialdehyde + NADPH + H+ (R05231, EC 1.1.1.2). Catalysed by alcohol dehydrogenase (NADP+): AKR1A1.
  3-Hydroxy-3-(4-methylpent-3-en-1-yl)glutaryl-CoA <=> 7-Methyl-3-oxo-6-octenoyl-CoA. 3-Hydroxy-3-(4-methylpent-3-en-1-yl)glutaryl-CoA <=> 7-Methyl-3-oxo-6-octenoyl-CoA + Acetate (R08090, EC 4.1.3.4). Catalysed by hydroxymethylglutaryl-CoA lyase: HMGCLL1 (101014861), HMGCL (101017650).
  3-Hydroxy-5-methylhex-4-enoyl-CoA <=> 5-Methyl-3-oxo-4-hexenoyl-CoA. 3-Hydroxy-5-methylhex-4-enoyl-CoA + NAD+ <=> 5-Methyl-3-oxo-4-hexenoyl-CoA + NADH + H+ (R08094, EC 1.1.1.35). Catalysed by 3-hydroxyacyl-CoA dehydrogenase: HADH.
  O-Phospho-L-serine <=> 3-Phosphonooxypyruvate. O-Phospho-L-serine + 2-Oxoglutarate <=> 3-Phosphonooxypyruvate + L-Glutamate (R04173, EC 2.6.1.52). Catalysed by phosphoserine aminotransferase: PSAT1 (101025250).
  Protoanemonin <=> cis-Acetylacrylate. Protoanemonin + H2O <=> cis-Acetylacrylate (R05510, EC 3.1.1.45). Catalysed by carboxymethylenebutenolidase: CMBL (101011770).
  cis-4-Carboxymethylenebut-2-en-4-olide <=> 2-Maleylacetate. cis-4-Carboxymethylenebut-2-en-4-olide + H2O <=> 2-Maleylacetate (R03893, EC 3.1.1.45). Catalysed by carboxymethylenebutenolidase: CMBL.
  Chloroacetaldehyde <=> Chloroacetic acid. Chloroacetaldehyde + NAD+ + H2O <=> Chloroacetic acid + NADH + H+ (R05286, EC 1.2.1.3). Catalysed by aldehyde dehydrogenase (NAD+): ALDH1B1, ALDH3A2, ALDH2.
  trans-3-Chloro-2-propene-1-ol <=> trans-3-Chloroallyl aldehyde. trans-3-Chloro-2-propene-1-ol + NAD+ <=> trans-3-Chloroallyl aldehyde + NADH + H+ (R05233, EC 1.1.1.1). Catalysed by S-(hydroxymethyl)glutathione dehydrogenase / alcohol dehydrogenase: ADH5.
  trans-3-Chloroallyl aldehyde <=> trans-3-Chloroacrylic acid. trans-3-Chloroallyl aldehyde + H2O <=> trans-3-Chloroacrylic acid + 2 H+ (R05237, EC 1.2.1.3). Catalysed by aldehyde dehydrogenase (NAD+): ALDH1B1, ALDH3A2, ALDH2.
  cis-3-Chloro-2-propene-1-ol <=> cis-3-Chloroallyl aldehyde. cis-3-Chloro-2-propene-1-ol + NAD+ <=> cis-3-Chloroallyl aldehyde + NADH + H+ (R05234, EC 1.1.1.1). Catalysed by S-(hydroxymethyl)glutathione dehydrogenase / alcohol dehydrogenase: ADH5.
  cis-3-Chloroallyl aldehyde <=> cis-3-Chloroacrylic acid. cis-3-Chloroallyl aldehyde + H2O <=> cis-3-Chloroacrylic acid + 2 H+ (R05238, EC 1.2.1.3). Catalysed by aldehyde dehydrogenase (NAD+): ALDH1B1, ALDH3A2, ALDH2.
  Phenylacetaldehyde <=> Phenylacetic acid. Phenylacetaldehyde + NAD+ + H2O <=> Phenylacetic acid + NADH + H+ (R02536, EC 1.2.1.5). Catalysed by aldehyde dehydrogenase (NAD(P)+): ALDH3A1, ALDH3B1, 101005556.
  Phenylacetaldehyde <=> Phenylacetic acid. Phenylacetaldehyde + NADP+ + H2O <=> Phenylacetic acid + NADPH + H+ (R02537, EC 1.2.1.5). Catalysed by aldehyde dehydrogenase (NAD(P)+): ALDH3A1, ALDH3B1, 101005556.
  cis-2-Chloro-4-carboxymethylenebut-2-en-1,4-olide <=> 2-Chloromaleylacetate. cis-2-Chloro-4-carboxymethylenebut-2-en-1,4-olide + H2O <=> 2-Chloromaleylacetate (R05511, EC 3.1.1.45). Catalysed by carboxymethylenebutenolidase: CMBL.
  trans-4-Carboxymethylenebut-2-en-4-olide <=> 2-Maleylacetate. trans-4-Carboxymethylenebut-2-en-4-olide + H2O <=> 2-Maleylacetate (R06838, EC 3.1.1.45). Catalysed by carboxymethylenebutenolidase: CMBL.
  2,5-Dichloro-carboxymethylenebut-2-en-4-olide <=> 2,5-Dichloro-4-oxohex-2-enedioate. 2,5-Dichloro-carboxymethylenebut-2-en-4-olide + H2O <=> 2,5-Dichloro-4-oxohex-2-enedioate (R06835, EC 3.1.1.45). Catalysed by carboxymethylenebutenolidase: CMBL.
  1-Hydroxymethylnaphthalene <=> 1-Naphthaldehyde. 1-Hydroxymethylnaphthalene + NAD+ <=> 1-Naphthaldehyde + NADH + H+ (R06917, EC 1.1.1.1). Catalysed by S-(hydroxymethyl)glutathione dehydrogenase / alcohol dehydrogenase: ADH5.
  (2-Naphthyl)methanol <=> 2-Naphthaldehyde. (2-Naphthyl)methanol + NAD+ <=> 2-Naphthaldehyde + NADH + H+ (R06927, EC 1.1.1.1). Catalysed by S-(hydroxymethyl)glutathione dehydrogenase / alcohol dehydrogenase: ADH5.
  2,4-Diamino-6-nitrotoluene <=> 4-Acetamido-2-amino-6-nitrotoluene. 2,4-Diamino-6-nitrotoluene + Acetyl-CoA <=> 4-Acetamido-2-amino-6-nitrotoluene + CoA (R08036, EC 2.3.1.5). Catalysed by arylamine N-acetyltransferase: NAT1 (101009542), 101010131.
  5-Fluoromuconolactone <=> 2-Maleylacetate. 5-Fluoromuconolactone + H2O <=> 2-Maleylacetate + Hydrofluoric acid (R08120, EC 3.1.1.45). Catalysed by carboxymethylenebutenolidase: CMBL.
  4-Fluoromuconolactone <=> 2-Maleylacetate. 4-Fluoromuconolactone + H2O <=> 2-Maleylacetate + Hydrofluoric acid (R08121, EC 3.1.1.45). Catalysed by carboxymethylenebutenolidase: CMBL.
  L-Fuconate <=> 2-Dehydro-3-deoxy-L-fuconate. L-Fuconate <=> 2-Dehydro-3-deoxy-L-fuconate + H2O (R03688, EC 4.2.1.68). Catalysed by L-fuconate dehydratase: ENOSF1 (101022301).
  2,3,5-Trichlorodienelactone <=> 2,3,5-Trichloromaleylacetate. 2,3,5-Trichlorodienelactone + H2O <=> 2,3,5-Trichloromaleylacetate (R09136, EC 3.1.1.45). Catalysed by carboxymethylenebutenolidase: CMBL.
  3-Chloro-2-methyldienelactone <=> 3-Chloro-2-methylmaleylacetate. 3-Chloro-2-methyldienelactone + H2O <=> 3-Chloro-2-methylmaleylacetate (R09220, EC 3.1.1.45). Catalysed by carboxymethylenebutenolidase: CMBL.
  2-Chloro-5-methyl-cis-dienelactone <=> 2-Chloro-5-methylmaleylacetate. 2-Chloro-5-methyl-cis-dienelactone + H2O <=> 2-Chloro-5-methylmaleylacetate (R09222, EC 3.1.1.45). Catalysed by carboxymethylenebutenolidase: CMBL.

Other genes on the map:
  AMACR (100126715): alpha-methylacyl-CoA racemase [K01796; EC 5.1.99.4]
  FUOM (101022942): fucose mutarotase isoform X2 [K02431; EC 5.1.3.29]
  PDHX (101010791): dihydrolipoamide dehydrogenase-binding protein of pyruvate dehydrogenase complex [K13997]

Modules complete in this genome:
  Pentose phosphate pathway (Pentose phosphate cycle) (M00004)
  Pentose phosphate pathway, oxidative phase, glucose-6P => ribulose-5P (M00006)
  Pentose phosphate pathway, non-oxidative phase, fructose-6P => ribose-5P (M00007)
